One subsystem of Rectum.out.p_ctg.gfa.seq.fa.len.circular.fa.122 (ParkinsonLab/ChickenGIT_modeling), a genome-scale metabolic model of an organism or community that the file does not name: 4 reactions and 4 genes.

- ATP + L-Aspartate <-> ADP + 4-Phospho-L-aspartate in the cytosol. ATP:L-aspartate 4-phosphotransferase (EC 2.7.2.4), encoded by Rectum_out_p_ctg_gfa_seq_fa_len_circular_832895_831732. KEGG R00480; MetaNetX MNXR96085.
- Phosphate + NADP + L-Aspartate4-semialdehyde <-> H+ + NADPH + 4-Phospho-L-aspartate in the cytosol. L-Aspartate-4-semialdehyde:NADP+ oxidoreductase (phosphorylating) (EC 1.2.1.11), encoded by Rectum_out_p_ctg_gfa_seq_fa_len_circular_439763_438765. KEGG R02291; MetaNetX MNXR96039.
- Pyruvate + L-Aspartate4-semialdehyde -> H2O + H+ + (2S,4S)-4-Hydroxy-2,3,4,5-tetrahydrodipicolinate in the cytosol. L-Aspartate-4-semialdehyde hydro-lyase (adding pyruvate and cyclizing) (EC 4.3.3.7, 4.2.1.52), encoded by Rectum_out_p_ctg_gfa_seq_fa_len_circular_434720_433863.
- LL-2,6-Diaminopimelate <-> meso-2,6-Diaminopimelate in the cytosol. LL-2,6-Diaminoheptanedioate 2-epimerase (EC 5.1.1.7), encoded by Rectum_out_p_ctg_gfa_seq_fa_len_circular_1118647_1117811. KEGG R02735; MetaNetX MNXR97143.

Genes: Rectum_out_p_ctg_gfa_seq_fa_len_circular_832895_831732, Rectum_out_p_ctg_gfa_seq_fa_len_circular_439763_438765, Rectum_out_p_ctg_gfa_seq_fa_len_circular_434720_433863, Rectum_out_p_ctg_gfa_seq_fa_len_circular_1118647_1117811

Subsystem: L-lysine biosynthesis II